742743.3 (emmamglass/ProbioticsAndWomensHealth): Arginine and proline metabolism
Organism: Dialister succinatiphilus YIT 11850
21 reactions and 23 genes.
The model file names no subsystems; reactions are grouped by the subsystem or pathway that their identifiers have in BiGG, VMH, KEGG or MetaCyc, so a group may be only a fragment of its pathway.
Gene identifiers with a prefix, such as loki:Lokiarch_40350, appear to be sequence matches in KEGG and can belong to other species.

- Creatinine + H2O + H+ ⇌ N-Methylhydantoin + NH3 in the cytosol. Creatinine iminohydrolase (EC 3.5.4.1, 3.5.4.21), encoded by loki:Lokiarch_40350.
- D-Nopaline + H2O + NADP ⇌ NADPH + 2-Oxoglutarate + L-Arginine + H+ in the cytosol. N2-(D-1,3-Dicarboxypropyl)-L-Arginine:Nadp+ Oxidoreductase (L-Arginine-Forming) (EC 1.5.1.19), encoded by atu:Atu6015.
- N-Acetylornithine + 2-Oxoglutarate ⇌ 2-Acetamido-5-oxopentanoate + L-Glutamate in the cytosol. 2-N-acetyl-L-ornithine:2-oxoglutarate 5-aminotransferase (EC 2.6.1.11), encoded by dho:Dia5BBH33_02330.
- ATP + L-Glutamate ⇌ L-Glutamyl 5-phosphate + ADP in the cytosol. ATP-L-glutamate 5-phosphotransferase (EC 2.7.2.11), encoded by dho:Dia5BBH33_08430.
- NADPH + H+ + L-Glutamyl 5-phosphate → L-Glutamate5-semialdehyde + NADP + Phosphate in the cytosol. Glutamate-5-Semialdehyde Dehydrogenase, Glyoxysome (EC 1.2.1.41), encoded by dho:Dia5BBH33_20880.
- (2S,4R)-2-amino-4-hydroxypentanedioate + 2-Oxoglutarate ⇌ (2R)-2-hydroxy-4-oxopentanedioate + L-Glutamate in the cytosol. L-erythro-4-Hydroxyglutamate:2-oxoglutarate aminotransferase (EC 2.6.1.1, 2.6.1.23), encoded by hfe:HFELIS_01330 or pfac:PFJ30894_01276 or taa:NMY3_02534.
- n-acetylglutamyl-phosphate + NADPH + H+ ⇌ NADP + Phosphate + 2-Acetamido-5-oxopentanoate in the cytosol. N-Acetyl-G-Glutamyl-Phosphate Reductase, Irreversible, Mitochondrial (EC 1.2.1.38), encoded by dho:Dia5BBH33_02350.
- ATP + L-Arginine ⇌ Phosphoarginine + ADP + H+ in the cytosol. Atp:L-Arginine Nomega-Phosphotransferase (EC 2.7.3.3), encoded by nsa:Nitsa_0767.
- Ornithine → L-Proline + NH3 in the cytosol. L-Ornithine Ammonia-Lyase (Cyclizing; L-Proline-Forming) (EC 4.3.1.12), encoded by car:cauri_1343.
- NADP + L-Proline ⇌ 1-Pyrroline-5-carboxylate + NADPH + 2 H+ in the cytosol. 1-pyrroline-5-carboxylate reductase (EC 1.5.1.2), encoded by dho:Dia5BBH33_14140 or fpla:A4U99_07255.
- NAD + L-Proline ⇌ NADH + 2 H+ + 1-Pyrroline-5-carboxylate in the cytosol. 1-pyrroline-5-carboxylate reductase (EC 1.5.1.2), encoded by dho:Dia5BBH33_14140 or fpla:A4U99_07255.
- Ornithine + H+ → Putrescine + CO2 in the cytosol. Ornithine Decarboxylase (EC 4.1.1.17), encoded by dho:Dia5BBH33_05720 or nsh:GXM_10276 or dho:Dia5BBH33_12990 or dho:Dia5BBH33_13010.
- D-Aspartate + 4-Hydroxy-2-oxoglutarate ⇌ 4-Hydroxy-L-glutamate + Oxaloacetate in the cytosol. D-Aspartate:2-oxoglutarate aminotransferase (EC 2.6.1.21), encoded by dho:Dia5BBH33_06070.
- trans-4-Hydroxy-L-proline + NAD ⇌ 3-Hydroxy-L-1-pyrroline-5-carboxylate + NADH + 2 H+ in the cytosol. HPROa (EC 1.5.1.2), encoded by dho:Dia5BBH33_14140 or fpla:A4U99_07255.
- NADP + trans-4-Hydroxy-L-proline ⇌ NADPH + 2 H+ + 3-Hydroxy-L-1-pyrroline-5-carboxylate in the cytosol. L-hydroxyproline dehydrogenase (NADP) (EC 1.5.1.2), encoded by dho:Dia5BBH33_14140 or fpla:A4U99_07255.
- 4-Guanidinobutanamide + H2O → 4-Guanidinobutanoate + NH3 in the cytosol. 4-Guanidinobutanamide amidohydrolase (EC 3.5.1.4), encoded by lagg:B0E33_10030.
- N4-Acetylaminobutanal + H2O + NAD ⇌ 4-Acetamidobutanoate + NADH + 2 H+ in the cytosol. N4-Acetylaminobutanal:NAD+ oxidoreductase (EC 1.2.1.3), encoded by dho:Dia5BBH33_02840 or dho:Dia5BBH33_15200.
- 4-Aminobutanal + H2O + NADP ⇌ NADPH + 2 H+ + GABA in the cytosol. 4-Aminobutyraldehyde:NAD+ oxidoreductase (EC 1.2.1.3), encoded by dho:Dia5BBH33_02840 or dho:Dia5BBH33_15200.
- H2O + NAD + 4-Aminobutanal ⇌ NADH + 2 H+ + GABA in the cytosol. 1-pyrroline dehydrogenase (EC 1.2.1.-, 1.2.1.19, 1.2.1.3), encoded by dho:Dia5BBH33_02840 or dho:Dia5BBH33_15200.
- N-Acetyl-L-glutamate + ATP ⇌ ADP + n-acetylglutamyl-phosphate in the cytosol. ACETYLGLUTKIN-RXN (EC 2.7.2.8), encoded by dho:Dia5BBH33_02340.
- Ornithine + Carbamoylphosphate → Phosphate + H+ + Citrulline in the cytosol. Carbamoyl-phosphate:L-ornithine carbamoyltransferase (EC 2.1.3.3), encoded by dho:Dia5BBH33_02360.

Genes: loki:Lokiarch_40350, atu:Atu6015, nsa:Nitsa_0767, dho:Dia5BBH33_08430, dho:Dia5BBH33_02330, dho:Dia5BBH33_02350, car:cauri_1343, dho:Dia5BBH33_05720, nsh:GXM_10276, dho:Dia5BBH33_12990, dho:Dia5BBH33_13010, dho:Dia5BBH33_06070, dho:Dia5BBH33_14140, fpla:A4U99_07255, lagg:B0E33_10030, dho:Dia5BBH33_02840, dho:Dia5BBH33_15200, dho:Dia5BBH33_20880, dho:Dia5BBH33_02340, hfe:HFELIS_01330, pfac:PFJ30894_01276, taa:NMY3_02534, dho:Dia5BBH33_02360